One subsystem of GCF_000154205.1_ASM15420v1_genomic (zimmmermann-kogadeeva-group/GEMsembler), a genome-scale metabolic model of an organism or community that the file does not name: 29 reactions and 8 genes.

reaction | equation | compartment | EC | gene rule | PMID
(S)-malate:NAD+ oxidoreductase | NAD + L-Malate <=> H+ + NADH + Oxaloacetate | cytosol | 1.1.1.37 | NZ_DS362247.1_146690_147550 | -
acetyl-CoA:oxaloacetate C-acetyltransferase (thioester-hydrolysing) | H2O + Acetyl-CoA + Oxaloacetate => H+ + CoA + Citrate | cytosol | 2.3.3.16, 2.3.3.1, 4.1.3.7 | NZ_DS362220.1_2949_4418 or NZ_DS362242.1_130481_129141 | -
citrate hydroxymutase | Citrate <=> Isocitrate | cytosol | 4.2.1.3, 4.2.1.4 | NZ_DS362242.1_133814_131667 | -
Isocitrate:NADP+ oxidoreductase (decarboxylating) | NADP + Isocitrate => CO2 + 2-Oxoglutarate + NADPH | cytosol | 1.1.1.42 | NZ_DS362242.1_131651_130515 | -
Isocitrate:NADP+ oxidoreductase (decarboxylating) | NADP + Isocitrate <=> H+ + NADPH + Oxalosuccinate | cytosol | 1.1.1.42 | NZ_DS362242.1_131651_130515 | -
oxalosuccinate carboxy-lyase (2-oxoglutarate-forming) | H+ + Oxalosuccinate => CO2 + 2-Oxoglutarate | cytosol | 1.1.1.42 | NZ_DS362242.1_131651_130515 | -
Isocitrate:NADP+ oxidoreductase | NADP + D-threo-Isocitric acid <=> H+ + NADPH + Oxalosuccinate | cytosol | 1.1.1.42 | NZ_DS362242.1_131651_130515 | -
Isocitrate:NADP+ oxidoreductase | NADP + D-erythro-Isocitric acid <=> H+ + NADPH + Oxalosuccinate | cytosol | 1.1.1.42 | NZ_DS362242.1_131651_130515 | -
isocitrate hydro-lyase (cis-aconitate-forming) | Isocitrate <=> H2O + cis-Aconitate | cytosol | 4.2.1.3, 4.2.1.4 | NZ_DS362242.1_133814_131667 | -
citrate hydro-lyase (cis-aconitate-forming) | Citrate <=> H2O + cis-Aconitate | cytosol | 4.2.1.3, 4.2.1.4 | NZ_DS362242.1_133814_131667 | -
isocitrate hydro-lyase (cis-aconitate-forming) | D-threo-Isocitric acid <=> H2O + cis-Aconitate | cytosol | 4.2.1.3, 4.2.1.4 | NZ_DS362242.1_133814_131667 | -
isocitrate hydro-lyase (cis-aconitate-forming) | D-erythro-Isocitric acid <=> H2O + cis-Aconitate | cytosol | 4.2.1.3, 4.2.1.4 | NZ_DS362242.1_133814_131667 | -
citrate hydroxymutase | Citrate <=> D-threo-Isocitric acid | cytosol | 4.2.1.3, 4.2.1.4 | NZ_DS362242.1_133814_131667 | -
Isocitrate:NADP+ oxidoreductase (decarboxylating) | NADP + D-threo-Isocitric acid => CO2 + 2-Oxoglutarate + NADPH | cytosol | 1.1.1.42 | NZ_DS362242.1_131651_130515 | -
citrate hydroxymutase | Citrate <=> D-erythro-Isocitric acid | cytosol | 4.2.1.3, 4.2.1.4 | NZ_DS362242.1_133814_131667 | -
Isocitrate:NADP+ oxidoreductase (decarboxylating) | NADP + D-erythro-Isocitric acid => CO2 + 2-Oxoglutarate + NADPH | cytosol | 1.1.1.42 | NZ_DS362242.1_131651_130515 | -
(S)-Malate:oxygen oxidoreductase | O2 + L-Malate => Oxaloacetate + H2O2 | cytosol | 1.1.5.4, 1.1.3.3 | - | -
(S)-malate hydro-lyase (fumarate-forming) | L-Malate <=> H2O + Fumarate | cytosol | 4.2.1.2 | NZ_DS362220.1_386661_385036 | -
fumarate reductase | Fumarate + Menaquinol 8 => Succinate + Menaquinone 8 | cytosol | 1.3.5.1 | NZ_DS362235.1_26563_25010 or NZ_DS362248.1_406999_408930 | -
Succinate:CoA ligase (ADP-forming) | ATP + CoA + Succinate <=> ADP + Phosphate + Succinyl-CoA | cytosol | 6.2.1.5 | - | -
fumarate reductase complex (i.e. FRD, involved in anaerobic respiration, repressed in aerobic respiration) | Succinate + Ubiquinone-8 => Fumarate + Ubiquinol-8 | cytosol | 1.3.5.1 | NZ_DS362235.1_26563_25010 or NZ_DS362248.1_406999_408930 | -
fumarate reductase | Fumarate + 2-Demethylmenaquinol 8 => Succinate + 2-Demethylmenaquinone 8 | cytosol | 1.3.5.1 | NZ_DS362235.1_26563_25010 or NZ_DS362248.1_406999_408930 | -
Succinic dehydrogenase | Succinate + Ubiquinone-6 => Fumarate + Ubiquinol-6 | cytosol | 1.3.5.1 | NZ_DS362235.1_26563_25010 or NZ_DS362248.1_406999_408930 | -
succinate dehydrogenase (menaquinol 7:0 proton) | Fumarate [cytosol] + mql7 [extracellular space] <=> Succinate [cytosol] + Menaquinone 7 [extracellular space] | several | 1.3.5.1 | NZ_DS362235.1_26563_25010 or NZ_DS362248.1_406999_408930 | -
succinate dehydrogenase (methylmenaquinol 7: 0proton) | Fumarate [cytosol] + methymenaquinol 7 [extracellular space] => Succinate [cytosol] + methylmenaquinone 7 [extracellular space] | several | 1.3.5.1 | NZ_DS362235.1_26563_25010 or NZ_DS362248.1_406999_408930 | -
Malate dehydrogenase (menaquinone 8 as acceptor) | L-Malate + Menaquinone 8 => Oxaloacetate + Menaquinol 8 | cytosol | 1.1.5.4, 1.1.3.3 | - | -
Itaconate:CoA ligase (ADP-forming) | H+ + ATP + CoA + Itaconate <=> ADP + Phosphate + Itaconyl-CoA | cytosol | 6.2.1.5 | - | -
FAD-dependent malate dehydrogenase | L-Malate + Ubiquinone-8 => Oxaloacetate + Ubiquinol-8 | cytosol | 1.1.5.4, 1.1.3.3 | - | -
MDH4 | L-Malate + Menaquinone6 => Oxaloacetate + Menaquinol6 | cytosol | 1.1.5.4, 1.1.3.3 | - | -

Genes: NZ_DS362242.1_131651_130515, NZ_DS362247.1_146690_147550, NZ_DS362220.1_2949_4418, NZ_DS362242.1_130481_129141, NZ_DS362220.1_386661_385036, NZ_DS362242.1_133814_131667, NZ_DS362235.1_26563_25010, NZ_DS362248.1_406999_408930

Subsystem: TCA cycle I (prokaryotic)